A KEGG organism pathway
Organism: Mycolicibacterium pallens (Prokaryotes > Bacteria > Actinomycetota > Mycolicibacterium) (part 9 of 9)
Derived from the reference map by orthology, which does not show that the pathway is active here.

Further reactions:
  Pyridoxal <=> Pyridoxine. Pyridoxine + Oxygen <=> Pyridoxal + Hydrogen peroxide (R01711, EC 1.4.3.5). Catalysed by pyridoxamine 5'-phosphate oxidase: pdxH.
  (R)-S-Lactoylglutathione <=> (R)-Lactate. (R)-S-Lactoylglutathione + H2O <=> Glutathione + (R)-Lactate (R01736, EC 3.1.2.6). Catalysed by hydroxyacylglutathione hydrolase: K0O64_00895, K0O64_12520, K0O64_27125.
  O-Acetyl-L-homoserine <=> L-Homoserine. Acetyl-CoA + L-Homoserine <=> CoA + O-Acetyl-L-homoserine (R01776, EC 2.3.1.31). Catalysed by homoserine O-acetyltransferase/O-succinyltransferase: K0O64_06890.
  D-Glucosamine <=> D-Glucosaminide. D-Glucosamine + D-Glucosaminide <=> D-Glucosaminide + H2O (R01966, EC 3.2.1.165). Catalysed by exo-1,4-beta-D-glucosaminidase: K0O64_15515.
  O-Acetyl-L-homoserine <=> L-Homocysteine. O-Acetyl-L-homoserine + Thiosulfate + Thioredoxin + H+ <=> L-Homocysteine + Sulfite + Thioredoxin disulfide + Acetate (R02026). Catalysed by cystathionine gamma-synthase: K0O64_05845; O-acetylhomoserine (thiol)-lyase: K0O64_06895.
  Imidazole-4-acetaldehyde <=> Imidazole-4-acetate. Imidazole-4-acetaldehyde + NAD+ + H2O <=> Imidazole-4-acetate + NADH + H+ (R04065, EC 1.2.1.3). Catalysed by aldehyde dehydrogenase (NAD+): K0O64_00945, K0O64_01495, K0O64_14605, K0O64_16015, K0O64_16500, K0O64_18520, K0O64_21415, K0O64_21680, K0O64_23320, K0O64_24650, K0O64_25420.
  N-Methylhistamine <=> Methylimidazole acetaldehyde. N-Methylhistamine + H2O + Oxygen <=> Methylimidazole acetaldehyde + Ammonia + Hydrogen peroxide (R04674, EC 1.4.3.4). Catalysed by monoamine oxidase: K0O64_08165, K0O64_19845, K0O64_27165.
  Nicotinamide-beta-riboside <=> Nicotinamide. Nicotinamide-beta-riboside + Orthophosphate <=> Nicotinamide + alpha-D-Ribose 1-phosphate (R02294, EC 2.4.2.1). Catalysed by purine-nucleoside phosphorylase: K0O64_07115.
  Nicotinamide-beta-riboside <=> Nicotinamide D-ribonucleotide. Nicotinamide D-ribonucleotide + H2O <=> Nicotinamide-beta-riboside + Orthophosphate (R02323, EC 3.1.3.5). Catalysed by 5'-nucleotidase: K0O64_24305; 5'-nucleotidase: K0O64_10460.
  Nicotinamide D-ribonucleotide <=> NAD+. NAD+ + H2O <=> AMP + Nicotinamide D-ribonucleotide (R00103, EC 3.6.1.22, 3.6.1.9). Catalysed by NAD+ diphosphatase: nudC; nucleoside triphosphate diphosphatase: K0O64_23145.
  Nicotinamide D-ribonucleotide <=> NAD+. ATP + Nicotinamide D-ribonucleotide <=> Diphosphate + NAD+ (R00137, EC 2.7.7.1, 2.7.7.18). Catalysed by nicotinate-nucleotide adenylyltransferase: nadD; HTH-type transcriptional regulator, transcriptional repressor of NAD biosynthesis genes: K0O64_04305.
  Nicotinamide D-ribonucleotide <=> Nicotinate D-ribonucleotide. Nicotinamide D-ribonucleotide + H2O <=> Nicotinate D-ribonucleotide + Ammonia (R02322, EC 3.5.1.42). Catalysed by nicotinamide-nucleotide amidase: K0O64_11340.
  Nicotinamide-beta-riboside <=> Nicotinamide D-ribonucleotide. ATP + Nicotinamide-beta-riboside <=> ADP + Nicotinamide D-ribonucleotide (R02324, EC 2.7.1.22). Catalysed by HTH-type transcriptional regulator, transcriptional repressor of NAD biosynthesis genes: K0O64_04305.
  Deoxycytidine <=> Deoxyuridine. Deoxycytidine + H2O <=> Deoxyuridine + Ammonia (R02485, EC 3.5.4.5). Catalysed by cytidine deaminase: K0O64_07055.
  Deoxyuridine <=> dUMP. dUMP + H2O <=> Deoxyuridine + Orthophosphate (R02102, EC 3.1.3.5). Catalysed by 5'-nucleotidase: K0O64_24305; 5'-nucleotidase: K0O64_10460.
  Deoxyuridine <=> Uracil. Deoxyuridine + Orthophosphate <=> Uracil + 2-Deoxy-D-ribose 1-phosphate (R02484, EC 2.4.2.4, 2.4.2.1). Catalysed by thymidine phosphorylase: K0O64_07060; purine-nucleoside phosphorylase: K0O64_07115.
  Mannitol <=> D-Mannitol 1-phosphate. Protein N(pi)-phospho-L-histidine + Mannitol <=> Protein histidine + D-Mannitol 1-phosphate (R02704, EC 2.7.1.197). Catalysed by mannitol PTS system EIICBA or EIICB component: K0O64_01855.
  beta-D-Fructose 6-phosphate <=> alpha-D-Glucose 6-phosphate. alpha-D-Glucose 6-phosphate <=> beta-D-Fructose 6-phosphate (R02740, EC 5.3.1.9). Catalysed by glucose-6-phosphate isomerase: pgi.
  2-Deoxy-D-ribose 5-phosphate <=> D-Glyceraldehyde 3-phosphate. 2-Deoxy-D-ribose 5-phosphate <=> D-Glyceraldehyde 3-phosphate + Acetaldehyde (R01066, EC 4.1.2.4). Catalysed by deoxyribose-phosphate aldolase: deoC (K0O64_03560).
  2-Deoxy-D-ribose 5-phosphate <=> Deoxyribose. 2-Deoxy-D-ribose 5-phosphate + ADP <=> Deoxyribose + ATP (R02750, EC 2.7.1.15). Catalysed by ribokinase: K0O64_19480.
  3-Oxoacyl-[acyl-carrier protein] <=> (3R)-3-Hydroxyacyl-[acyl-carrier protein]. (3R)-3-Hydroxyacyl-[acyl-carrier protein] + NADP+ <=> 3-Oxoacyl-[acyl-carrier protein] + NADPH + H+ (R02767, EC 1.1.1.100). Catalysed by 3-oxoacyl-[acyl-carrier protein] reductase: K0O64_00370, K0O64_00465, K0O64_01615, K0O64_06005, K0O64_09280, K0O64_14625, K0O64_20030, K0O64_23775, K0O64_24170, fabG, K0O64_25990, K0O64_26785.
  UDP-N-acetylmuramoyl-L-alanine <=> UDP-N-acetylmuramoyl-L-alanyl-D-glutamate. ATP + UDP-N-acetylmuramoyl-L-alanine + D-Glutamate <=> ADP + Orthophosphate + UDP-N-acetylmuramoyl-L-alanyl-D-glutamate (R02783, EC 6.3.2.9). Catalysed by UDP-N-acetylmuramoylalanine--D-glutamate ligase: murD (K0O64_18005).
  UDP-N-acetylmuramoyl-L-alanyl-gamma-D-glutamyl-L-lysine <=> UDPMurNAc(oyl-L-Ala-D-gamma-Glu-L-Lys-D-Ala-D-Ala). ATP + UDP-N-acetylmuramoyl-L-alanyl-gamma-D-glutamyl-L-lysine + D-Alanyl-D-alanine <=> ADP + Orthophosphate + UDPMurNAc(oyl-L-Ala-D-gamma-Glu-L-Lys-D-Ala-D-Ala) (R04573, EC 6.3.2.10). Catalysed by UDP-N-acetylmuramoyl-tripeptide--D-alanyl-D-alanine ligase: K0O64_18015.
  UDPMurNAc(oyl-L-Ala-D-gamma-Glu-L-Lys-D-Ala-D-Ala) <=> MurAc(oyl-L-Ala-D-gamma-Glu-L-Lys-D-Ala-D-Ala)-diphospho-undecaprenol. UDPMurNAc(oyl-L-Ala-D-gamma-Glu-L-Lys-D-Ala-D-Ala) + di-trans,poly-cis-Undecaprenyl phosphate <=> UMP + MurAc(oyl-L-Ala-D-gamma-Glu-L-Lys-D-Ala-D-Ala)-diphospho-undecaprenol (R05629, EC 2.7.8.13). Catalysed by phospho-N-acetylmuramoyl-pentapeptide-transferase: mraY.
  MurAc(oyl-L-Ala-D-gamma-Glu-L-Lys-D-Ala-D-Ala)-diphospho-undecaprenol <=> Undecaprenyl-diphospho-N-acetylmuramoyl-(N-acetylglucosamine)-L-alanyl-gamma-D-glutamyl-L-lysyl-D-alanyl-D-alanine. MurAc(oyl-L-Ala-D-gamma-Glu-L-Lys-D-Ala-D-Ala)-diphospho-undecaprenol + UDP-N-acetyl-alpha-D-glucosamine <=> Undecaprenyl-diphospho-N-acetylmuramoyl-(N-acetylglucosamine)-L-alanyl-gamma-D-glutamyl-L-lysyl-D-alanyl-D-alanine + UDP (R05662, EC 2.4.1.227). Catalysed by UDP-N-acetylglucosamine--N-acetylmuramyl-(pentapeptide) pyrophosphoryl-undecaprenol N-acetylglucosamine transferase: murG.
  Undecaprenyl-diphospho-N-acetylmuramoyl-(N-acetylglucosamine)-L-alanyl-gamma-D-glutamyl-L-lysyl-D-alanyl-D-alanine <=> Undecaprenyl-diphospho-N-acetylmuramoyl-(N-acetylglucosamine)-L-alanyl-D-isoglutaminyl-L-lysyl-D-alanyl-D-alanine. ATP + Undecaprenyl-diphospho-N-acetylmuramoyl-(N-acetylglucosamine)-L-alanyl-gamma-D-glutamyl-L-lysyl-D-alanyl-D-alanine + Ammonia <=> ADP + Orthophosphate + Undecaprenyl-diphospho-N-acetylmuramoyl-(N-acetylglucosamine)-L-alanyl-D-isoglutaminyl-L-lysyl-D-alanyl-D-alanine (R05030, EC 6.3.5.13). Catalysed by lipid II isoglutaminyl synthase (glutamine-hydrolysing): K0O64_26995; lipid II isoglutaminyl synthase (glutamine-hydrolysing): K0O64_26990.
  XTP <=> Xanthosine 5'-phosphate. XTP + H2O <=> Xanthosine 5'-phosphate + Diphosphate (R02720, EC 3.6.1.66). Catalysed by XTP/dITP diphosphohydrolase: rdgB.
  5-Hydroxyindoleacetaldehyde <=> Serotonin. Serotonin + H2O + Oxygen <=> 5-Hydroxyindoleacetaldehyde + Ammonia + Hydrogen peroxide (R02908, EC 1.4.3.4). Catalysed by monoamine oxidase: K0O64_08165, K0O64_19845, K0O64_27165.
  Pantetheine <=> Pantetheine 4'-phosphate. ATP + Pantetheine <=> ADP + Pantetheine 4'-phosphate (R02971, EC 2.7.1.33). Catalysed by type I pantothenate kinase: coaA; type III pantothenate kinase: K0O64_26255.
  3-Mercaptolactate <=> Mercaptopyruvate. 3-Mercaptolactate + NAD+ <=> Mercaptopyruvate + NADH + H+ (R03104, EC 1.1.1.27). Catalysed by L-lactate dehydrogenase: K0O64_01150.
  UDP-N-acetylmuramoyl-L-alanine <=> UDP-N-acetylmuramate. ATP + UDP-N-acetylmuramate + L-Alanine <=> ADP + Orthophosphate + UDP-N-acetylmuramoyl-L-alanine (R03193, EC 6.3.2.8). Catalysed by UDP-N-acetylmuramate--alanine ligase: murC (K0O64_17990).
  O-Acetyl-L-homoserine <=> L-Cystathionine. O-Acetyl-L-homoserine + L-Cysteine <=> L-Cystathionine + Acetate (R03217, EC 2.5.1.48). Catalysed by cystathionine gamma-synthase: K0O64_05845.
  4-Trimethylammoniobutanal <=> 4-Trimethylammoniobutanoate. 4-Trimethylammoniobutanal + NAD+ + H2O <=> 4-Trimethylammoniobutanoate + NADH + H+ (R03283, EC 1.2.1.3). Catalysed by aldehyde dehydrogenase (NAD+): K0O64_00945, K0O64_01495, K0O64_14605, K0O64_16015, K0O64_16500, K0O64_18520, K0O64_21415, K0O64_21680, K0O64_23320, K0O64_24650, K0O64_25420.
  2-Carboxy-2,5-dihydro-5-oxofuran-2-acetate <=> 3-Carboxy-cis,cis-muconate (R03307, EC 5.5.1.2). Catalysed by 3-carboxy-cis,cis-muconate cycloisomerase: K0O64_27275.
  3-Carboxy-cis,cis-muconate <=> 3,4-Dihydroxybenzoate. 3,4-Dihydroxybenzoate + Oxygen <=> 3-Carboxy-cis,cis-muconate (R01631, EC 1.13.11.3). Catalysed by protocatechuate 3,4-dioxygenase, alpha subunit: pcaG (K0O64_27280), K0O64_27510; protocatechuate 3,4-dioxygenase, beta subunit: pcaH (K0O64_27285).
  3-(2,3-Dihydroxyphenyl)propanoate <=> 2-Hydroxy-6-oxonona-2,4-diene-1,9-dioate. 3-(2,3-Dihydroxyphenyl)propanoate + Oxygen <=> 2-Hydroxy-6-oxonona-2,4-diene-1,9-dioate (R04376, EC 1.13.11.16). Catalysed by 2,3-dihydroxyphenylpropionate 1,2-dioxygenase: K0O64_20990.
  2-Carboxy-2,5-dihydro-5-oxofuran-2-acetate <=> 2-Oxo-2,3-dihydrofuran-5-acetate. 2-Carboxy-2,5-dihydro-5-oxofuran-2-acetate <=> 2-Oxo-2,3-dihydrofuran-5-acetate + CO2 (R03470, EC 4.1.1.44). Catalysed by 4-carboxymuconolactone decarboxylase: K0O64_12355, K0O64_21555, K0O64_25405, K0O64_26430; 3-oxoadipate enol-lactonase / 4-carboxymuconolactone decarboxylase: pcaC.
  Carbamate <=> Carbamoyl phosphate. ATP + Carbamate <=> ADP + Carbamoyl phosphate (R01395, EC 2.7.2.2, 6.3.5.5). Catalysed by carbamate kinase: K0O64_20540; carbamoyl-phosphate synthase large subunit: carB; carbamoyl-phosphate synthase small subunit: carA.
  D-Allose 6-phosphate <=> D-Allulose 6-phosphate (R09030, EC 5.3.1.6). Catalysed by ribose 5-phosphate isomerase B: K0O64_19890.
  L-Selenocysteine <=> L-Alanine + Hydrogen selenide. L-Selenocysteine + Reduced acceptor <=> Hydrogen selenide + L-Alanine + Acceptor (R03599, EC 4.4.1.16). Catalysed by cysteine desulfurase / selenocysteine lyase: K0O64_13330.
  Aminoacetone <=> Methylglyoxal. Aminoacetone + H2O + Oxygen <=> Methylglyoxal + Ammonia + Hydrogen peroxide (R02529, EC 1.4.3.21, 1.4.3.4). Catalysed by monoamine oxidase: K0O64_08165, K0O64_19845, K0O64_27165; primary-amine oxidase: K0O64_10565.
  Phylloquinone <=> Phylloquinol. Phylloquinone + NADH + H+ <=> Phylloquinol + NAD+ (R03816, EC 1.6.5.2). Catalysed by NAD(P)H dehydrogenase (quinone): K0O64_13915.
  Glutaminyl-tRNA <=> L-Glutamyl-tRNA(Gln). Glutaminyl-tRNA + L-Glutamate + Orthophosphate + ADP <=> L-Glutamyl-tRNA(Gln) + L-Glutamine + ATP + H2O (R03905, EC 6.3.5.7). Catalysed by aspartyl-tRNA(Asn)/glutamyl-tRNA(Gln) amidotransferase subunit A: gatA (K0O64_09635); aspartyl-tRNA(Asn)/glutamyl-tRNA(Gln) amidotransferase subunit B: gatB (K0O64_09660); aspartyl-tRNA(Asn)/glutamyl-tRNA(Gln) amidotransferase subunit C: gatC (K0O64_09630).
  3-Hydroxyisovaleryl-CoA <=> 3-Methylcrotonyl-CoA. 3-Hydroxyisovaleryl-CoA <=> 3-Methylcrotonyl-CoA + H2O (R04137, EC 4.2.1.17). Catalysed by enoyl-CoA hydratase: K0O64_05800, K0O64_09510, K0O64_13360, K0O64_20570; 3-hydroxyacyl-CoA dehydrogenase / enoyl-CoA hydratase / 3-hydroxybutyryl-CoA epimerase: K0O64_24470.
  (2S,3S)-3-Hydroxy-2-methylbutanoyl-CoA <=> 2-Methylacetoacetyl-CoA. (2S,3S)-3-Hydroxy-2-methylbutanoyl-CoA + NAD+ <=> 2-Methylacetoacetyl-CoA + NADH + H+ (R04203, EC 1.1.1.35). Catalysed by 3-hydroxyacyl-CoA dehydrogenase / enoyl-CoA hydratase / 3-hydroxybutyryl-CoA epimerase: K0O64_24470.
  (2S,3S)-3-Hydroxy-2-methylbutanoyl-CoA <=> 2-Methylbut-2-enoyl-CoA. (2S,3S)-3-Hydroxy-2-methylbutanoyl-CoA <=> 2-Methylbut-2-enoyl-CoA + H2O (R04204, EC 4.2.1.17). Catalysed by enoyl-CoA hydratase: K0O64_05800, K0O64_09510, K0O64_13360, K0O64_20570; 3-hydroxyacyl-CoA dehydrogenase / enoyl-CoA hydratase / 3-hydroxybutyryl-CoA epimerase: K0O64_24470.
  2-Methylbut-2-enoyl-CoA <=> (S)-2-Methylbutanoyl-CoA. (S)-2-Methylbutanoyl-CoA + Acceptor <=> 2-Methylbut-2-enoyl-CoA + Reduced acceptor (R03172, EC 1.3.8.5, 1.3.8.7). Catalysed by acyl-CoA dehydrogenase: K0O64_00675, K0O64_00990, K0O64_01460, K0O64_02360, K0O64_08300, K0O64_08390, K0O64_12765, K0O64_14590, K0O64_20820, K0O64_21305, K0O64_21530, K0O64_21545, K0O64_23625, K0O64_27850, K0O64_27920; short-chain 2-methylacyl-CoA dehydrogenase: K0O64_20615.
  4-Carboxy-4-hydroxy-2-oxoadipate <=> (1E)-4-Oxobut-1-ene-1,2,4-tricarboxylate. 4-Carboxy-4-hydroxy-2-oxoadipate <=> (1E)-4-Oxobut-1-ene-1,2,4-tricarboxylate + H2O (R04478, EC 4.2.1.83). Catalysed by 4-oxalmesaconate hydratase: K0O64_27705.
  3-(3-Hydroxyphenyl)propanoic acid <=> 3-(2,3-Dihydroxyphenyl)propanoate. 3-(3-Hydroxyphenyl)propanoic acid + Oxygen + NADH + H+ <=> 3-(2,3-Dihydroxyphenyl)propanoate + H2O + NAD+ (R06786, EC 1.14.13.127). Catalysed by 3-(3-hydroxy-phenyl)propionate hydroxylase: K0O64_09005, K0O64_09045, K0O64_20995.
  Phenylpropanoate <=> cis-3-(Carboxy-ethyl)-3,5-cyclo-hexadiene-1,2-diol. Phenylpropanoate + Oxygen + NADH + H+ <=> cis-3-(Carboxy-ethyl)-3,5-cyclo-hexadiene-1,2-diol + NAD+ (R06782, EC 1.14.12.19). Catalysed by 3-phenylpropionate/trans-cinnamate dioxygenase ferredoxin reductase component: K0O64_27725.
  5-Hydroxyindoleacetaldehyde <=> 5-Hydroxyindoleacetate. 5-Hydroxyindoleacetaldehyde + NAD+ + H2O <=> 5-Hydroxyindoleacetate + H+ + NADH (R04903, EC 1.2.1.3). Catalysed by aldehyde dehydrogenase (NAD+): K0O64_00945, K0O64_01495, K0O64_14605, K0O64_16015, K0O64_16500, K0O64_18520, K0O64_21415, K0O64_21680, K0O64_23320, K0O64_24650, K0O64_25420.
  5-Hydroxykynurenamine <=> 4,6-Dihydroxyquinoline. 5-Hydroxykynurenamine + H2O + Oxygen <=> 4,6-Dihydroxyquinoline + Ammonia + Hydrogen peroxide + H2O (R04908, EC 1.4.3.4). Catalysed by monoamine oxidase: K0O64_08165, K0O64_19845, K0O64_27165.
  Se-Methyl-L-selenocysteine <=> Methaneselenol. Se-Methyl-L-selenocysteine + H2O <=> Pyruvate + Ammonia + Methaneselenol (R09366, EC 4.4.1.1). Catalysed by cystathionine gamma-lyase: K0O64_10130.
  L-Selenocysteine <=> L-Selenocystathionine. O-Phosphorylhomoserine + L-Selenocysteine <=> L-Selenocystathionine + Orthophosphate (R04944, EC 2.5.1.48). Catalysed by cystathionine gamma-synthase: K0O64_05845.
  Selenohomocysteine <=> L-Selenomethionine. Selenohomocysteine + 5-Methyltetrahydropteroyltri-L-glutamate <=> L-Selenomethionine + Tetrahydropteroyltri-L-glutamate (R09365, EC 2.1.1.13). Catalysed by 5-methyltetrahydrofolate--homocysteine methyltransferase: metH.
  L-Selenomethionine <=> Methaneselenol. L-Selenomethionine + H2O <=> Methaneselenol + Ammonia + 2-Oxobutanoate (R04770, EC 4.4.1.1). Catalysed by cystathionine gamma-lyase: K0O64_10130.
  L-Selenomethionine <=> Selenomethionyl-tRNA(Met). ATP + L-Selenomethionine + tRNA(Met) <=> AMP + Diphosphate + Selenomethionyl-tRNA(Met) (R04773, EC 6.1.1.10). Catalysed by methionyl-tRNA synthetase: metG (K0O64_23255).
  L-Selenocysteine <=> L-Selenocystathionine. O-Succinyl-L-homoserine + L-Selenocysteine <=> L-Selenocystathionine + Succinate (R04946, EC 2.5.1.48). Catalysed by cystathionine gamma-synthase: K0O64_05845.
  trans-3-Chloroacrylic acid <=> trans-3-Chloroallyl aldehyde. trans-3-Chloroallyl aldehyde + H2O <=> trans-3-Chloroacrylic acid + 2 H+ (R05237, EC 1.2.1.3). Catalysed by aldehyde dehydrogenase (NAD+): K0O64_00945, K0O64_01495, K0O64_14605, K0O64_16015, K0O64_16500, K0O64_18520, K0O64_21415, K0O64_21680, K0O64_23320, K0O64_24650, K0O64_25420.
  trans-3-Chloroallyl aldehyde <=> trans-3-Chloro-2-propene-1-ol. trans-3-Chloro-2-propene-1-ol + NAD+ <=> trans-3-Chloroallyl aldehyde + NADH + H+ (R05233, EC 1.1.1.1). Catalysed by alcohol dehydrogenase: K0O64_02165; S-(hydroxymethyl)glutathione dehydrogenase / alcohol dehydrogenase: K0O64_25455; alcohol dehydrogenase, propanol-preferring: K0O64_16035, adhP.
  trans-3-Chloro-2-propene-1-ol <=> trans-1,3-Dichloropropene. trans-1,3-Dichloropropene + H2O <=> trans-3-Chloro-2-propene-1-ol + Hydrochloric acid (R05367, EC 3.8.1.5). Catalysed by haloalkane dehalogenase: K0O64_24375, K0O64_27180.
  cis-3-Chloroacrylic acid <=> cis-3-Chloroallyl aldehyde. cis-3-Chloroallyl aldehyde + H2O <=> cis-3-Chloroacrylic acid + 2 H+ (R05238, EC 1.2.1.3). Catalysed by aldehyde dehydrogenase (NAD+): K0O64_00945, K0O64_01495, K0O64_14605, K0O64_16015, K0O64_16500, K0O64_18520, K0O64_21415, K0O64_21680, K0O64_23320, K0O64_24650, K0O64_25420.
  cis-3-Chloroallyl aldehyde <=> cis-3-Chloro-2-propene-1-ol. cis-3-Chloro-2-propene-1-ol + NAD+ <=> cis-3-Chloroallyl aldehyde + NADH + H+ (R05234, EC 1.1.1.1). Catalysed by alcohol dehydrogenase: K0O64_02165; S-(hydroxymethyl)glutathione dehydrogenase / alcohol dehydrogenase: K0O64_25455; alcohol dehydrogenase, propanol-preferring: K0O64_16035, adhP.
  cis-3-Chloro-2-propene-1-ol <=> cis-1,3-Dichloropropene. cis-1,3-Dichloropropene + H2O <=> cis-3-Chloro-2-propene-1-ol + Hydrochloric acid (R05368, EC 3.8.1.5). Catalysed by haloalkane dehalogenase: K0O64_24375, K0O64_27180.
  Chloroacetic acid <=> Chloroacetaldehyde. Chloroacetaldehyde + NAD+ + H2O <=> Chloroacetic acid + NADH + H+ (R05286, EC 1.2.1.3). Catalysed by aldehyde dehydrogenase (NAD+): K0O64_00945, K0O64_01495, K0O64_14605, K0O64_16015, K0O64_16500, K0O64_18520, K0O64_21415, K0O64_21680, K0O64_23320, K0O64_24650, K0O64_25420.
  2-Chloroethanol <=> 1,2-Dichloroethane. 1,2-Dichloroethane + H2O <=> 2-Chloroethanol + Hydrochloric acid (R05284, EC 3.8.1.5). Catalysed by haloalkane dehalogenase: K0O64_24375, K0O64_27180.
  Chloroacetic acid <=> Glycolate. Chloroacetic acid + H2O <=> Glycolate + Hydrochloric acid (R05287, EC 3.8.1.2). Catalysed by 2-haloacid dehalogenase: K0O64_00965, K0O64_04085.
  Adipyl-CoA <=> 5-Carboxy-2-pentenoyl-CoA. Adipyl-CoA + FAD <=> 5-Carboxy-2-pentenoyl-CoA + FADH2 (R06943, EC 1.3.99.-). Catalysed by acyl-CoA dehydrogenase: K0O64_24820.
  cis-2-Chloro-4-carboxymethylenebut-2-en-1,4-olide <=> 2-Chloromaleylacetate. cis-2-Chloro-4-carboxymethylenebut-2-en-1,4-olide + H2O <=> 2-Chloromaleylacetate (R05511, EC 3.1.1.45). Catalysed by carboxymethylenebutenolidase: K0O64_05610, K0O64_19745.
  Cobalt-precorrin 3 <=> Cobalt-precorrin 4. Cobalt-precorrin 3 + S-Adenosyl-L-methionine <=> Cobalt-precorrin 4 + S-Adenosyl-L-homocysteine (R05809, EC 2.1.1.131). Catalysed by precorrin-2 C20-methyltransferase / precorrin-3B C17-methyltransferase: K0O64_14120.
  Phenanthrene <=> (+)-cis-3,4-Dihydrophenanthrene-3,4-diol. Phenanthrene + NADH + H+ + Oxygen <=> (+)-cis-3,4-Dihydrophenanthrene-3,4-diol + NAD+ (R05843, EC 1.13.11.-). Catalysed by PAH dioxygenase large subunit: K0O64_27545; PAH dioxygenase small subunit: K0O64_27550, K0O64_27570.
  (+)-cis-3,4-Dihydrophenanthrene-3,4-diol <=> Phenanthrene-3,4-diol. (+)-cis-3,4-Dihydrophenanthrene-3,4-diol + NAD+ <=> Phenanthrene-3,4-diol + NADH + H+ (R04151, EC 1.3.1.49). Catalysed by cis-3,4-dihydrophenanthrene-3,4-diol dehydrogenase: hcaB (K0O64_27340).
  Phenanthrene-3,4-diol <=> 2-Hydroxy-2H-benzo[h]chromene-2-carboxylate. Phenanthrene-3,4-diol + Oxygen <=> 2-Hydroxy-2H-benzo[h]chromene-2-carboxylate (R05650, EC 1.13.11.-). Catalysed by extradiol dioxygenase: K0O64_27335, K0O64_27590.
  L-Allothreonine <=> Glycine. L-Allothreonine <=> Glycine + Acetaldehyde (R06171, EC 4.1.2.48). Catalysed by threonine aldolase: K0O64_19000.
  4'-Hydroxyacetophenone <=> 4-Hydroxyphenyl acetate. 4'-Hydroxyacetophenone + NADPH + H+ + Oxygen <=> 4-Hydroxyphenyl acetate + NADP+ + H2O (R06892, EC 1.14.13.84). Catalysed by 4-hydroxyacetophenone monooxygenase: K0O64_01410.
  4-Fluoromuconolactone <=> 2-Maleylacetate. 4-Fluoromuconolactone + H2O <=> 2-Maleylacetate + Hydrofluoric acid (R08121, EC 3.1.1.45). Catalysed by carboxymethylenebutenolidase: K0O64_05610, K0O64_19745.
  1D-chiro-Inositol <=> 1-Keto-D-chiro-inositol. 1D-chiro-Inositol + NAD+ <=> 1-Keto-D-chiro-inositol + NADH + H+ (R09951, EC 1.1.1.369). Catalysed by myo-inositol 2-dehydrogenase / D-chiro-inositol 1-dehydrogenase: K0O64_19650, K0O64_19730.
  Biotin sulfoxide <=> Biotin. Biotin sulfoxide + NADPH + H+ <=> Biotin + NADP+ + H2O (R10127, EC 1.-.-.-). Catalysed by biotin/methionine sulfoxide reductase: K0O64_11465.
  Propan-2-ol <=> Acetone. Propan-2-ol + NAD+ <=> Acetone + NADH + H+ (R10703, EC 1.1.1.-). Catalysed by NAD+-dependent secondary alcohol dehydrogenase Adh1: K0O64_21200.
  (S)-2-Aminobutanoate <=> 2-Oxobutanoate. (S)-2-Aminobutanoate + 2-Oxoglutarate <=> 2-Oxobutanoate + L-Glutamate (R10991, EC 2.6.1.42). Catalysed by branched-chain amino acid aminotransferase: K0O64_18260.
  (S)-2-Aminobutanoate <=> gamma-L-Glutamyl-L-2-aminobutyrate. ATP + L-Glutamate + (S)-2-Aminobutanoate <=> ADP + Orthophosphate + gamma-L-Glutamyl-L-2-aminobutyrate (R10993, EC 6.3.2.2). Catalysed by glutamate---cysteine ligase: egtA.
  Triacylated phosphatidyl-myo-inositol tetramannoside <=> Triacylated phosphatidyl-myo-inositol pentamannoside. beta-D-Mannosylphosphodecaprenol + Triacylated phosphatidyl-myo-inositol tetramannoside <=> Decaprenol phosphate + Triacylated phosphatidyl-myo-inositol pentamannoside (R11997, EC 2.4.1.-). Catalysed by alpha-1,2-mannosyltransferase: K0O64_06365, K0O64_18965.
  Bilirubin <=> Biliverdin. Bilirubin + Oxidised coenzyme F420-(gamma-Glu)n <=> Biliverdin + Reduced coenzyme F420-(gamma-Glu)n (R12481, EC 1.3.98.-). Catalysed by F420H(2)-dependent biliverdin reductase: K0O64_14090.
  Triuret <=> 1-Carboxybiuret. Triuret + H2O <=> 1-Carboxybiuret + Ammonia (R13636, EC 3.5.2.-). Catalysed by triuret hydrolase: K0O64_20555.
  1,3,4,6-Tetrachloro-1,4-cyclohexadiene + H2O <=> 2,4,5-Trichloro-2,5-cyclohexadiene-1-ol + Hydrochloric acid (R05369, EC 3.8.1.5). Catalysed by haloalkane dehalogenase: K0O64_24375, K0O64_27180.
  2,4,5-Trichloro-2,5-cyclohexadiene-1-ol + H2O <=> 2,5-Dichloro-2,5-cyclohexadiene-1,4-diol + Hydrochloric acid (R05370, EC 3.8.1.5). Catalysed by haloalkane dehalogenase: K0O64_24375, K0O64_27180.

Other genes on the map:
  K0O64_05880: nuclear transport factor 2 family protein [K01822; EC 5.3.3.1]
  K0O64_25465: ketosteroid isomerase family protein [K01822; EC 5.3.3.1]
  K0O64_25790: nuclear transport factor 2 family protein [K01822; EC 5.3.3.1]
  K0O64_21985: F0F1 ATP synthase subunit A [K02108]
  K0O64_21970: F0F1 ATP synthase subunit B/delta [K02109]
  K0O64_21975: F0F1 ATP synthase subunit B [K02109]
  K0O64_21980: F0F1 ATP synthase subunit C [K02110]
  atpA (K0O64_21965): F0F1 ATP synthase subunit alpha [K02111; EC 7.1.2.2, 7.2.2.1]
  atpD (K0O64_21955): F0F1 ATP synthase subunit beta [K02112; EC 7.1.2.2, 7.2.2.1]
  K0O64_21950: F0F1 ATP synthase subunit epsilon [K02114]
  K0O64_21960: F0F1 ATP synthase subunit gamma [K02115]
  ctaD (K0O64_08865): cytochrome c oxidase subunit I [K02274; EC 7.1.1.9]
  ctaD (K0O64_09475): cytochrome c oxidase subunit I [K02274; EC 7.1.1.9]
  ctaD (K0O64_11770): cytochrome c oxidase subunit I [K02274; EC 7.1.1.9]
  K0O64_18205: cytochrome c oxidase subunit II [K02275; EC 7.1.1.9]
  K0O64_18170: heme-copper oxidase subunit III [K02276; EC 7.1.1.9]
  nagB (K0O64_28660): glucosamine-6-phosphate deaminase [K02564; EC 3.5.99.6]
  K0O64_21635: 2Fe-2S iron-sulfur cluster binding domain-containing protein [K02639]
  K0O64_18025: penicillin-binding protein 2 [K03587; EC 3.4.16.4]
  K0O64_14995: NAD(P)/FAD-dependent oxidoreductase [K03885; EC 1.6.5.9]
  K0O64_16070: NAD(P)/FAD-dependent oxidoreductase [K03885; EC 1.6.5.9]
  K0O64_16420: FAD-dependent oxidoreductase [K03885; EC 1.6.5.9]
  K0O64_23265: FAD-dependent oxidoreductase [K03885; EC 1.6.5.9]
  K0O64_18175: cytochrome c [K03889; EC 7.1.1.8]
  K0O64_18180: ubiquinol-cytochrome c reductase iron-sulfur subunit [K03890; EC 7.1.1.8]
  K0O64_15220: cytochrome bc complex cytochrome b subunit [K03891; EC 7.1.1.8]
  K0O64_18185: cytochrome bc complex cytochrome b subunit [K03891; EC 7.1.1.8]
  pbpA (K0O64_00105): D,D-transpeptidase PbpA [K05364]
  K0O64_06960: D-alanyl-D-alanine carboxypeptidase [K07258; EC 3.4.16.4]
  K0O64_10355: D-alanyl-D-alanine carboxypeptidase [K07258; EC 3.4.16.4]
  K0O64_10365: D-alanyl-D-alanine carboxypeptidase [K07258; EC 3.4.16.4]
  dacB (K0O64_26350): D-alanyl-D-alanine carboxypeptidase/D-alanyl-D-alanine-endopeptidase [K07259; EC 3.4.16.4, 3.4.21.-]
  K0O64_28735: M15 family metallopeptidase [K07260; EC 3.4.17.14]
  K0O64_28090: galactan 5-O-arabinofuranosyltransferase [K13686; EC 2.4.2.46]
  K0O64_28185: hypothetical protein [K13687; EC 2.4.2.-]
  K0O64_17305: glycosyltransferase family 39 protein [K14340; EC 2.4.1.-]
  K0O64_00745: acyl-CoA desaturase [K22769; EC 1.14.19.-]
  K0O64_07605: fatty acid desaturase [K22769; EC 1.14.19.-]
  K0O64_16450: acyl-CoA desaturase [K22769; EC 1.14.19.-]
  K0O64_00740: ferredoxin reductase [K22770]
  K0O64_07600: ferredoxin reductase [K22770]
  K0O64_10750: glucose 1-dehydrogenase [K22969; EC 1.1.1.47]
  K0O64_18200: cytochrome c oxidase subunit 4 [K27109; EC 7.1.1.9]
  K0O64_07390: LCP family protein [K27775]

Name of this pathway: Metabolic pathways - Mycolicibacterium pallens
KEGG pathway mpae01100

Modules complete in this genome:
  Valine/isoleucine biosynthesis, pyruvate => valine / 2-oxobutanoate => isoleucine (M00019)
  Serine biosynthesis, glycerate-3P => serine (M00020)
  Cysteine biosynthesis, serine => cysteine (M00021)
  Shikimate pathway, phosphoenolpyruvate + erythrose-4P => chorismate (M00022)
  GABA (gamma-Aminobutyrate) shunt (M00027)
  C10-C20 isoprenoid biosynthesis, bacteria (M00364)
  C10-C20 isoprenoid biosynthesis, archaea (M00365)
  Histidine biosynthesis, PRPP => histidine (M00026)
  Ornithine biosynthesis, glutamate => ornithine (M00028)
  Methionine degradation (M00035)
  De novo purine biosynthesis, PRPP + glutamine => IMP (M00048)
  Adenine ribonucleotide biosynthesis, IMP => ADP,ATP (M00049)
  Guanine ribonucleotide biosynthesis, IMP => GDP,GTP (M00050)
  Pyrimidine ribonucleotide biosynthesis, UMP => UDP/UTP,CDP/CTP (M00052)
  Deoxyribonucleotide biosynthesis, ADP/GDP/CDP/UDP => dATP/dGTP/dCTP/dUTP (M00053)
  beta-Oxidation, acyl-CoA synthesis (M00086)
  Cysteine biosynthesis, homocysteine + serine => cysteine (M00338)
  NADH:quinone oxidoreductase, prokaryotes (M00144)
  Succinate dehydrogenase, prokaryotes (M00149)
  Citrate cycle, first carbon oxidation, oxaloacetate => 2-oxoglutarate (M00010)
  Citrate cycle, second carbon oxidation, 2-oxoglutarate => oxaloacetate (M00011)
  Glycolysis, core module involving three-carbon compounds (M00002)
  Gluconeogenesis, oxaloacetate => fructose-6P (M00003)
  Pentose phosphate pathway (Pentose phosphate cycle) (M00004)
  PRPP biosynthesis, ribose-5P => PRPP (M00005)
  Pentose phosphate pathway, oxidative phase, glucose-6P => ribulose-5P (M00006)
  Glycolysis (Embden-Meyerhof pathway), glucose => pyruvate (M00001)
  NAD biosynthesis, aspartate => quinolinate => NAD (M00115)
  Pantothenate biosynthesis, valine/L-aspartate => pantothenate (M00119)
  Pentose phosphate pathway, non-oxidative phase, fructose-6P => ribose-5P (M00007)
  Citrate cycle (TCA cycle, Krebs cycle) (M00009)
  Proline biosynthesis, glutamate => proline (M00015)
  Lysine biosynthesis, succinyl-DAP pathway, aspartate => lysine (M00016)
  Threonine biosynthesis, aspartate => homoserine => threonine (M00018)
  Coenzyme A biosynthesis, pantothenate => CoA (M00120)
  Cobalamin biosynthesis, cobyrinate a,c-diamide => cobalamin (M00122)
  Biotin biosynthesis, pimeloyl-ACP/CoA => biotin (M00123)
  C5 isoprenoid biosynthesis, non-mevalonate pathway (M00096)
  Lycopene biosynthesis, geranylgeranyl-PP => lycopene (M00097)
  Propanoyl-CoA metabolism, propanoyl-CoA => succinyl-CoA (M00741)
  Assimilatory sulfate reduction, sulfate => H2S (M00176)
  Trans-cinnamate degradation, trans-cinnamate => acetyl-CoA (M00545)
  Cytochrome bc1 complex respiratory unit (M00151)
  Cytochrome c oxidase, prokaryotes (M00155)
  UDP-Glc biosynthesis, Glc => UDP-Glc (M00549)
  Glycine cleavage system (M00621)
  Dissimilatory nitrate reduction, nitrate => ammonia (M00530)
  Isoleucine biosynthesis, threonine => 2-oxobutanoate => isoleucine (M00570)
  F-type ATPase, prokaryotes and chloroplasts (M00157)
  Phosphate acetyltransferase-acetate kinase pathway, acetyl-CoA => acetate (M00579)
  Leucine biosynthesis, 2-oxoisovalerate => 2-oxoisocaproate (M00432)
  Fatty acid biosynthesis, initiation (M00082)
  Fatty acid biosynthesis, elongation (M00083)
  Pyruvate oxidation, pyruvate => acetyl-CoA (M00307)
  Phthalate degradation, phthalate => protocatechuate (M00636)
  beta-Oxidation (M00087)
  Phosphatidylethanolamine (PE) biosynthesis, PA => PS => PE (M00093)
  Reductive pentose phosphate cycle (Calvin cycle) (M00165)
  Arginine biosynthesis, ornithine => arginine (M00844)
  Siroheme biosynthesis, glutamyl-tRNA => siroheme (M00846)
  dTDP-L-Rha biosynthesis, Glc-1P => dTDP-L-Rha (M00793)
  Glycogen biosynthesis, glucose-1P => glycogen/starch (M00854)
  Lipoic acid biosynthesis, plants and bacteria, octanoyl-ACP => dihydrolipoyl-E2/H (M00881)
  Pyrimidine deoxyribonucleotide biosynthesis, UDP => dTTP (M00938)
  Proline degradation, proline => glutamate (M00970)
  Proline metabolism (M00972)
  Heme biosynthesis, bacteria, glutamyl-tRNA => coproporphyrin III => heme (M00926)
  UDP-GlcNAc biosynthesis, prokaryotes, Fru-6P => UDP-GlcNAc (M00909)
  Adenine ribonucleotide degradation, AMP => Urate (M00958)
  Pyridoxal phosphate biosynthesis, R5P + glyceraldehyde-3P + glutamine => pyridoxal-P (M00916)
  UDP-MurNAc biosynthesis, Fru-6P => UDP-MurNAc (M00995)
  UDP-GlcA/GalA biosynthesis, UDP-Glc => UDP-GlcA => UDP-GalA (M00999)
  Ergothioneine biosynthesis, bacteria, histidine => ergothioneine (M01062)
  Ornithine-ammonia cycle (M00978)
  Galactofuranan biosynthesis, decaprenyl phosphate + UDP-GlcNAc (+ dTDP-Rha/UDP-Galf) => GL-5 (M00888)
  Mycolic acid biosynthesis, meromycolic acid + alpha-carboxyacyl-CoA + trehalose => TMM => TDM/mAGP/GMM (M00887)
  UDP-Galf biosynthesis, UDP-Glc => UDP-Galf (M01004)
  GDP-Man biosynthesis, Fru-6P => GDP-Man (M01000)

Related pathways:
  Glycolysis / Gluconeogenesis; Citrate cycle (TCA cycle); Pentose phosphate pathway; Pentose and glucuronate interconversions; Fructose and mannose metabolism; Galactose metabolism; Ascorbate and aldarate metabolism; Fatty acid biosynthesis; Fatty acid degradation; Mycolic acid biosynthesis; Steroid biosynthesis; Secondary bile acid biosynthesis; Ubiquinone and other terpenoid-quinone biosynthesis; Oxidative phosphorylation; Arginine biosynthesis; Purine metabolism; Pyrimidine metabolism; Alanine, aspartate and glutamate metabolism; Glycine, serine and threonine metabolism; Monobactam biosynthesis; Cysteine and methionine metabolism; Valine, leucine and isoleucine degradation; Valine, leucine and isoleucine biosynthesis; Lysine biosynthesis; Lysine degradation; Arginine and proline metabolism; Carbapenem biosynthesis; Histidine metabolism; Tyrosine metabolism; Phenylalanine metabolism; Chlorocyclohexane and chlorobenzene degradation; Benzoate degradation; Fluorobenzoate degradation; Tryptophan metabolism; Phenylalanine, tyrosine and tryptophan biosynthesis; Novobiocin biosynthesis; beta-Alanine metabolism; Taurine and hypotaurine metabolism; Selenocompound metabolism; Cyanoamino acid metabolism; D-Amino acid metabolism; Glutathione metabolism; Starch and sucrose metabolism; Other types of O-glycan biosynthesis; Mannose type O-glycan biosynthesis; Amino sugar and nucleotide sugar metabolism; Streptomycin biosynthesis; Polyketide sugar unit biosynthesis; Acarbose and validamycin biosynthesis; O-Antigen nucleotide sugar biosynthesis; O-Antigen repeat unit biosynthesis; Exopolysaccharide biosynthesis; Peptidoglycan biosynthesis; Teichoic acid biosynthesis; Glycerolipid metabolism; Inositol phosphate metabolism; Glycerophospholipid metabolism; Arabinogalactan biosynthesis - Mycobacterium; alpha-Linolenic acid metabolism; Pyruvate metabolism; Dioxin degradation; Xylene degradation; Toluene degradation; Polycyclic aromatic hydrocarbon degradation; Chloroalkane and chloroalkene degradation; Naphthalene degradation; Aminobenzoate degradation; Glyoxylate and dicarboxylate metabolism; Nitrotoluene degradation; Propanoate metabolism; Styrene degradation; Butanoate metabolism; C5-Branched dibasic acid metabolism; One carbon pool by folate; Methane metabolism; Carbon fixation by Calvin cycle; Other carbon fixation pathways; Thiamine metabolism; Riboflavin metabolism; Vitamin B6 metabolism; Nicotinate and nicotinamide metabolism; Pantothenate and CoA biosynthesis; Biotin metabolism; Lipoic acid metabolism; Folate biosynthesis; Atrazine degradation; Porphyrin metabolism; Terpenoid backbone biosynthesis; Limonene degradation; Carotenoid biosynthesis; Pinene, camphor and geraniol degradation; Nitrogen metabolism; Sulfur metabolism; Caprolactam degradation; Steroid degradation; Biosynthesis of unsaturated fatty acids; Biosynthesis of siderophore group nonribosomal peptides; Biosynthesis of enediyne antibiotics
